# Nitrogen cycle - Vibrio parahaemolyticus UCM-V493
KEGG pathway vph01310
Organism: Vibrio parahaemolyticus UCM-V493 (Prokaryotes > Bacteria > other Gammaproteobacteria > Vibrio)
Projected from a reference pathway through KEGG orthologs, so not all of it need apply to this organism.
Class: Pathway map

## Dissimilatory nitrate reduction, nitrate => ammonia (module M00530, complete in this genome)
1) Nitrate => Nitrite. Nitrite + Acceptor + H2O <=> Nitrate + Reduced acceptor (R00798, EC 1.7.99.-). Catalysed by assimilatory nitrate reductase catalytic subunit: VPUCM_20971; nitrate reductase (cytochrome): VPUCM_20478; nitrate reductase (cytochrome), electron transfer subunit: VPUCM_20477. Alternatively: 2 Ferrocytochrome + Nitrate <=> 2 Ferricytochrome + Nitrite + H2O (R03071, EC 1.9.6.1). Catalysed by nitrate reductase (cytochrome): VPUCM_20478.
2) Nitrite => Ammonia. Ammonia + 3 NAD+ + 2 H2O <=> Nitrite + 3 NADH + 3 H+ (R00787, EC 1.7.1.15). Catalysed by nitrite reductase (NADH) large subunit: VPUCM_20872, VPUCM_20962; nitrite reductase (NADH) small subunit: VPUCM_20871, VPUCM_20961. Alternatively: Ammonia + 2 H2O + 6 Ferricytochrome c <=> Nitrite + 6 Ferrocytochrome c + 6 H+ (R05712, EC 1.7.2.2). Catalysed by nitrite reductase (cytochrome c-552): VPUCM_1289.

## Modules complete in this genome
- Dissimilatory nitrate reduction, nitrate => ammonia (M00530)
